bin.5.permissive (franciscozorrilla/metaGEM): Central Metabolism
Organism: an organism or community that the file does not name
3 reactions and 2 genes.
The model file names no subsystems; reactions are grouped by the subsystem or pathway that their identifiers have in BiGG, VMH, KEGG or MetaCyc, so a group may be only a fragment of its pathway.

reaction | equation | compartment | EC | gene rule | PMID
Fumarate reductase / succinate dehydrogenase (irreversible) (periplasmic, membrane potential dissipating) | Menaquinone 8 [cytosol] + Succinate [cytosol] + 2 H+ [periplasm] → Fumarate [cytosol] + 2 H+ [cytosol] + Menaquinol 8 [cytosol] | several | - | NODE_143_length_3894_cov_2_737171 | -
Isobutyryl-CoA mutase | Butanoyl-CoA ⇌ Isobutyryl-CoA | cytosol | 5.4.99.13 | - | -
Pyruvate,phosphate dikinase. | ATP + Phosphate + Pyruvate → AMP + H+ + Phosphoenolpyruvate + Diphosphate | cytosol | 2.7.9.1 | NODE_32_length_8212_cov_2_685914 | -